A KEGG organism pathway
Organism: Paracoccus marcusii (Prokaryotes > Bacteria > Alphaproteobacteria > Paracoccus) (part 7 of 8)
Derived from the reference map by orthology, which does not show that the pathway is active here.

Further reactions:
- Thiamin diphosphate <=> Thiamin monophosphate. Thiamin diphosphate + H2O <=> Thiamin monophosphate + Orthophosphate (R00615, EC 3.6.1.-). Catalysed by ribosome biogenesis GTPase / thiamine phosphate phosphatase: rsgA.
- Thiamin diphosphate <=> Thiamin triphosphate. Thiamin diphosphate + ADP <=> Thiamin triphosphate + AMP (R11319, EC 2.7.4.3). Catalysed by adenylate kinase: adk.
- Inositol 1-phosphate <=> myo-Inositol. Inositol 1-phosphate + H2O <=> myo-Inositol + Orthophosphate (R01185, EC 3.1.3.25). Catalysed by myo-inositol-1(or 4)-monophosphatase: suhB_1, suhB_2, suhB_3, suhB_4.
- myo-Inositol <=> 2,4,6/3,5-Pentahydroxycyclohexanone. myo-Inositol + NAD+ <=> 2,4,6/3,5-Pentahydroxycyclohexanone + NADH + H+ (R01183, EC 1.1.1.18). Catalysed by myo-inositol 2-dehydrogenase / D-chiro-inositol 1-dehydrogenase: iolG_3 (CP157_03212).
- 2,4,6/3,5-Pentahydroxycyclohexanone <=> 3D-3,5/4-Trihydroxycyclohexane-1,2-dione. 2,4,6/3,5-Pentahydroxycyclohexanone <=> 3D-3,5/4-Trihydroxycyclohexane-1,2-dione + H2O (R02782, EC 4.2.1.44). Catalysed by inosose dehydratase: iolE_2 (CP157_03205).
- 3D-3,5/4-Trihydroxycyclohexane-1,2-dione <=> 5-Deoxy-D-glucuronate. 3D-3,5/4-Trihydroxycyclohexane-1,2-dione + H2O <=> 5-Deoxy-D-glucuronate (R08603, EC 3.7.1.22). Catalysed by 3D-(3,5/4)-trihydroxycyclohexane-1,2-dione acylhydrolase (decyclizing): iolD (CP157_03206).
- 2-Polyprenyl-6-methoxyphenol <=> 2-Polyprenyl-6-methoxy-1,4-benzoquinone. 2-Polyprenyl-6-methoxyphenol + Oxygen <=> 2-Polyprenyl-6-methoxy-1,4-benzoquinone + H2O (R08773, EC 1.14.13.-). Catalysed by 2-octaprenyl-6-methoxyphenol hydroxylase: ubiI, ubiF.
- 2-Polyprenyl-6-methoxy-1,4-benzoquinone <=> 2-Polyprenyl-3-methyl-6-methoxy-1,4-benzoquinone. 2-Polyprenyl-6-methoxy-1,4-benzoquinone + S-Adenosyl-L-methionine <=> 2-Polyprenyl-3-methyl-6-methoxy-1,4-benzoquinone + S-Adenosyl-L-homocysteine (R08774). Catalysed by demethylmenaquinone methyltransferase / 2-methoxy-6-polyprenyl-1,4-benzoquinol methylase: ubiE.
- Links Ubiquinol and Ubiquinone. 2 Ubiquinol + Oxygen + 4 H+ <=> 2 Ubiquinone + 2 H2O + 4 H+ (R11325, EC 7.1.1.7). Catalysed by cytochrome bd ubiquinol oxidase subunit I: cydA_1 (CP157_00148), cydA_2 (CP157_01792); cytochrome bd ubiquinol oxidase subunit II: cydB_1 (CP157_00149), cydB_2 (CP157_01793).
- Links Ubiquinol and Ubiquinone. 2 Ubiquinol + Oxygen + 8 H+ <=> 2 Ubiquinone + 2 H2O + 8 H+ (R11335, EC 7.1.1.3). Catalysed by cytochrome o ubiquinol oxidase subunit II: cyoA (CP157_02210); cytochrome o ubiquinol oxidase subunit I: cyoB (CP157_02209).
- Carboxynorspermidine <=> Norspermidine. Carboxynorspermidine <=> Norspermidine + CO2 (R09082, EC 4.1.1.96). Catalysed by carboxynorspermidine decarboxylase: nspC (CP157_00402).
- meso-2,6-Diaminoheptanedioate <=> UDP-N-acetylmuramoyl-L-alanyl-gamma-D-glutamyl-meso-2,6-diaminopimelate. ATP + UDP-N-acetylmuramoyl-L-alanyl-D-glutamate + meso-2,6-Diaminoheptanedioate <=> ADP + Orthophosphate + UDP-N-acetylmuramoyl-L-alanyl-gamma-D-glutamyl-meso-2,6-diaminopimelate (R02788, EC 6.3.2.13). Catalysed by UDP-N-acetylmuramoyl-L-alanyl-D-glutamate--2,6-diaminopimelate ligase: murE (CP157_00652).
- UDP-N-acetylmuramoyl-L-alanyl-gamma-D-glutamyl-meso-2,6-diaminopimelate <=> UDP-N-acetylmuramoyl-L-alanyl-D-glutamyl-6-carboxy-L-lysyl-D-alanyl-D-alanine. ATP + UDP-N-acetylmuramoyl-L-alanyl-gamma-D-glutamyl-meso-2,6-diaminopimelate + D-Alanyl-D-alanine <=> ADP + Orthophosphate + UDP-N-acetylmuramoyl-L-alanyl-D-glutamyl-6-carboxy-L-lysyl-D-alanyl-D-alanine (R04617, EC 6.3.2.10). Catalysed by UDP-N-acetylmuramoyl-tripeptide--D-alanyl-D-alanine ligase: murF (CP157_00653).
- UDP-N-acetylmuramoyl-L-alanyl-D-glutamyl-6-carboxy-L-lysyl-D-alanyl-D-alanine <=> Undecaprenyl-diphospho-N-acetylmuramoyl-L-alanyl-D-glutamyl-meso-2,6-diaminopimeloyl-D-alanyl-D-alanine. UDP-N-acetylmuramoyl-L-alanyl-D-glutamyl-6-carboxy-L-lysyl-D-alanyl-D-alanine + di-trans,poly-cis-Undecaprenyl phosphate <=> UMP + Undecaprenyl-diphospho-N-acetylmuramoyl-L-alanyl-D-glutamyl-meso-2,6-diaminopimeloyl-D-alanyl-D-alanine (R05630, EC 2.7.8.13). Catalysed by phospho-N-acetylmuramoyl-pentapeptide-transferase: mraY (CP157_00654).
- Undecaprenyl-diphospho-N-acetylmuramoyl-L-alanyl-D-glutamyl-meso-2,6-diaminopimeloyl-D-alanyl-D-alanine <=> Undecaprenyl-diphospho-N-acetylmuramoyl-(N-acetylglucosamine)-L-alanyl-D-glutamyl-meso-2,6-diaminopimeloyl-D-alanyl-D-alanine. Undecaprenyl-diphospho-N-acetylmuramoyl-L-alanyl-D-glutamyl-meso-2,6-diaminopimeloyl-D-alanyl-D-alanine + UDP-N-acetyl-alpha-D-glucosamine <=> Undecaprenyl-diphospho-N-acetylmuramoyl-(N-acetylglucosamine)-L-alanyl-D-glutamyl-meso-2,6-diaminopimeloyl-D-alanyl-D-alanine + UDP (R05032, EC 2.4.1.227). Catalysed by UDP-N-acetylglucosamine--N-acetylmuramyl-(pentapeptide) pyrophosphoryl-undecaprenol N-acetylglucosamine transferase: murG_1 (CP157_02089).
- UDP-glucose <=> D-Glucose 1-phosphate. UDP-glucose + H2O <=> UMP + D-Glucose 1-phosphate (R00287, EC 3.6.1.9). Catalysed by nucleoside triphosphate diphosphatase: mazG.
- Sucrose <=> D-Glucose + D-Fructose. Sucrose + H2O <=> D-Fructose + D-Glucose (R00801, EC 3.2.1.20). Catalysed by alpha-glucosidase: malL (CP157_02984), treC (CP157_03090).
- Sucrose <=> D-Fructose. Sucrose + Amylose <=> D-Fructose + Amylose (R01823, EC 2.4.1.4). Catalysed by amylosucrase: ams (CP157_02979).
- UDP-glucose <=> alpha,alpha'-Trehalose 6-phosphate. UDP-glucose + alpha-D-Glucose 6-phosphate <=> UDP + alpha,alpha'-Trehalose 6-phosphate (R02737, EC 2.4.1.15). Catalysed by trehalose 6-phosphate synthase: otsA (CP157_02996).
- alpha,alpha'-Trehalose 6-phosphate <=> alpha,alpha-Trehalose. alpha,alpha'-Trehalose 6-phosphate + H2O <=> alpha,alpha-Trehalose + Orthophosphate (R02778, EC 3.1.3.12). Catalysed by trehalose 6-phosphate phosphatase: otsB (CP157_02997).
- Cellobiose <=> D-Glucose. Cellobiose + H2O <=> 2 D-Glucose (R00306, EC 3.2.1.21). Catalysed by beta-glucosidase: bglA.
- Cellodextrin <=> Cellobiose. Cellodextrin + (n-2) H2O <=> (n-2) D-Glucose + Cellobiose (R02887, EC 3.2.1.21). Catalysed by beta-glucosidase: bglA.
- beta-D-Glucoside <=> D-Glucose. beta-D-Glucoside + H2O <=> D-Glucose + ROH (R03527, EC 3.2.1.21). Catalysed by beta-glucosidase: bglA.
- D-Glucuronolactone <=> D-Glucarate. D-Glucuronolactone + NAD+ + 2 H2O <=> D-Glucarate + NADH + H+ (R02957, EC 1.2.1.3). Catalysed by aldehyde dehydrogenase (NAD+): aldA, betB_1, ald_2.
- 3-Dehydro-L-gulonate <=> 3-Dehydro-L-gulonate 6-phosphate. 3-Dehydro-L-gulonate + ATP <=> 3-Dehydro-L-gulonate 6-phosphate + ADP (R07127, EC 2.7.1.53). Catalysed by L-xylulokinase: lyx (CP157_02329).
- L-Xylulose <=> L-Xylulose 5-phosphate. ATP + L-Xylulose <=> ADP + L-Xylulose 5-phosphate (R01901, EC 2.7.1.53). Catalysed by L-xylulokinase: lyx.
- L-Arabinonate <=> 2-Dehydro-3-deoxy-L-arabinonate. L-Arabinonate <=> 2-Dehydro-3-deoxy-L-arabinonate + H2O (R02522, EC 4.2.1.25). Catalysed by L-arabonate dehydrase: araC (CP157_03313).
- O-Succinyl-L-homoserine <=> L-Homocysteine. O-Succinyl-L-homoserine + Hydrogen sulfide <=> L-Homocysteine + Succinate (R01288, EC 2.5.1.-). Catalysed by O-succinylhomoserine sulfhydrylase: metZ (CP157_00560).
- Indole-3-acetaldehyde <=> Indole-3-acetate. Indole-3-acetaldehyde + NAD+ + H2O <=> Indole-3-acetate + NADH + H+ (R02678, EC 1.2.1.3). Catalysed by aldehyde dehydrogenase (NAD+): aldA, betB_1, ald_2.
- (Indol-3-yl)acetamide <=> Indole-3-acetate. (Indol-3-yl)acetamide + H2O <=> Indole-3-acetate + Ammonia (R03096, EC 3.5.1.4). Catalysed by amidase: cnbH_2, aam_2.
- 4-Hydroxybenzoyl-CoA <=> 4-Hydroxybenzoate. 4-Hydroxybenzoyl-CoA + H2O <=> 4-Hydroxybenzoate + CoA (R01301, EC 3.1.2.23). Catalysed by 4-hydroxybenzoyl-CoA thioesterase: CP157_00367.
- L-Formylkynurenine <=> Formylanthranilate. L-Formylkynurenine + H2O <=> Formylanthranilate + L-Alanine (R03936, EC 3.7.1.3). Catalysed by kynureninase: kynU.
- Anthranilate <=> L-Kynurenine. L-Kynurenine + H2O <=> Anthranilate + L-Alanine (R00987, EC 3.7.1.3). Catalysed by kynureninase: kynU.
- 3-Hydroxyanthranilate <=> Cinnavalininate. 2 3-Hydroxyanthranilate + 4 Oxygen <=> Cinnavalininate + 2 Superoxide + 2 Hydrogen peroxide + 2 H+ (R02670, EC 1.11.1.21, 1.11.1.6). Catalysed by catalase: katE; catalase-peroxidase: katG.
- Nicotinate D-ribonucleotide <=> Nicotinate. Nicotinate D-ribonucleotide + Diphosphate + ADP + Orthophosphate <=> Nicotinate + 5-Phospho-alpha-D-ribose 1-diphosphate + ATP + H2O + H+ (R01724, EC 6.3.4.21). Catalysed by nicotinate phosphoribosyltransferase: pncB (CP157_00181).
- Nicotinate <=> Nicotinamide. Nicotinamide + H2O <=> Nicotinate + Ammonia (R01268, EC 3.5.1.19). Catalysed by nicotinamidase/pyrazinamidase: pncA (CP157_00182).
- Nicotinate D-ribonucleotide <=> Deamino-NAD+. Deamino-NAD+ + H2O <=> AMP + Nicotinate D-ribonucleotide (R03004, EC 3.6.1.9). Catalysed by nucleoside triphosphate diphosphatase: mazG.
- Nicotinate D-ribonucleotide <=> Nicotinate D-ribonucleoside. Nicotinate D-ribonucleotide + H2O <=> Nicotinate D-ribonucleoside + Orthophosphate (R03346, EC 3.1.3.5). Catalysed by 5'/3'-nucleotidase: surE; 5'-nucleotidase / UDP-sugar diphosphatase: yfkN_2.
- NAD+ <=> NADP+. ATP + NAD+ <=> ADP + NADP+ (R00104, EC 2.7.1.23). Catalysed by NAD+ kinase: ppnK (CP157_01595).
- NAD+ <=> NADP+. NADPH + NAD+ + H+ <=> NADP+ + NADH + H+ (R13176, EC 7.1.1.1). Catalysed by proton-translocating NAD(P)+ transhydrogenase subunit alpha: pntA (CP157_01686); proton-translocating NAD(P)+ transhydrogenase subunit beta: pntB (CP157_01687).
- dGDP <=> dGTP. dGTP + Pyruvate <=> dGDP + Phosphoenolpyruvate (R01858, EC 2.7.1.40). Catalysed by pyruvate kinase: ttuE.
- dGDP <=> dGMP. ATP + dGMP <=> ADP + dGDP (R02090, EC 2.7.4.8). Catalysed by guanylate kinase: gmk.
- dCDP <=> dCMP. ATP + dCMP <=> ADP + dCDP (R01665, EC 2.7.4.25). Catalysed by CMP/dCMP kinase: cmk.
- 4-Methyl-2-oxopentanoate <=> L-Leucine. L-Leucine + H2O + NAD+ <=> 4-Methyl-2-oxopentanoate + Ammonia + NADH + H+ (R01088, EC 1.4.1.9). Catalysed by leucine dehydrogenase: ldh.
- L-Alanine <=> Pyruvate. L-Alanine + NAD+ + H2O <=> Pyruvate + Ammonia + NADH + H+ (R00396, EC 1.4.1.1). Catalysed by alanine dehydrogenase: ald_1 (CP157_02853).
- L-Alanine <=> D-Alanine (R00401, EC 5.1.1.1). Catalysed by alanine racemase: alr (CP157_01531).
- 2,3-Dihydroxytoluene <=> 2-Hydroxy-6-keto-2,4-heptadienoate. 2,3-Dihydroxytoluene + Oxygen <=> 2-Hydroxy-6-keto-2,4-heptadienoate (R04089, EC 1.13.11.2). Catalysed by catechol 2,3-dioxygenase: catE.
- Formate <=> CO2. Formate + NAD+ <=> H+ + CO2 + NADH (R00519, EC 1.17.1.9). Catalysed by formate dehydrogenase major subunit: CP157_01844, fdoG_2 (CP157_03453); formate dehydrogenase iron-sulfur subunit: hndC (CP157_01845), fdoH (CP157_03454); formate dehydrogenase subunit gamma: hndA (CP157_01846), fdoI (CP157_03455).
- 4-Guanidinobutanamide <=> 4-Guanidinobutanoate. 4-Guanidinobutanamide + H2O <=> 4-Guanidinobutanoate + Ammonia (R03180, EC 3.5.1.4). Catalysed by amidase: cnbH_2, aam_2.
- L-Arginine <=> D-Arginine (R00567, EC 5.1.1.10). Catalysed by amino-acid racemase: ygeA.
- D-Arginine <=> 5-Guanidino-2-oxopentanoate. D-Arginine + 2-Oxo acid <=> 5-Guanidino-2-oxopentanoate + D-Amino acid (R02924, EC 2.6.1.21). Catalysed by D-alanine transaminase: dat.
- Indole <=> L-Tryptophan. L-Serine + Indole <=> L-Tryptophan + H2O (R00674, EC 4.2.1.20). Catalysed by tryptophan synthase alpha chain: trpA; tryptophan synthase beta chain: trpB.
- 3-Dehydroshikimate <=> Shikimate. Shikimate + NAD+ <=> 3-Dehydroshikimate + NADH + H+ (R06847, EC 1.1.1.24). Catalysed by quinate/shikimate dehydrogenase (NAD+): aroE_2 (CP157_03022).
- Pyridoxal phosphate <=> Pyridoxamine phosphate. Pyridoxamine phosphate + H2O + Oxygen <=> Pyridoxal phosphate + Ammonia + Hydrogen peroxide (R00277, EC 1.4.3.5). Catalysed by pyridoxamine 5'-phosphate oxidase: pdxH_1, pdxH_2.
- D-Glucono-1,5-lactone <=> D-Glucose. D-Glucose + Ubiquinone <=> D-Glucono-1,5-lactone + Ubiquinol (R06620, EC 1.1.5.2). Catalysed by quinoprotein glucose dehydrogenase: gcd (CP157_03081).
- D-Gluconic acid <=> 6-Phospho-D-gluconate. ATP + D-Gluconic acid <=> ADP + 6-Phospho-D-gluconate (R01737, EC 2.7.1.12). Catalysed by gluconokinase: gntK (CP157_00672).
- 2-Dehydro-3-deoxy-D-gluconate <=> (4S)-4,6-Dihydroxy-2,5-dioxohexanoate. 2-Dehydro-3-deoxy-D-gluconate + NAD+ <=> (4S)-4,6-Dihydroxy-2,5-dioxohexanoate + NADH + H+ (R01542, EC 1.1.1.127). Catalysed by 2-dehydro-3-deoxy-D-gluconate 5-dehydrogenase: kduD_1 (CP157_01287).
- O-Phospho-L-serine <=> L-Cysteine. O-Phospho-L-serine + Hydrogen sulfide <=> L-Cysteine + Orthophosphate (R07274, EC 2.5.1.47). Catalysed by cysteine synthase: cysK.
- Thiamine <=> 5-(2-Hydroxyethyl)-4-methylthiazole + 4-Amino-5-hydroxymethyl-2-methylpyrimidine. Thiamine + H2O <=> 4-Amino-5-hydroxymethyl-2-methylpyrimidine + 5-(2-Hydroxyethyl)-4-methylthiazole + H+ (R02133, EC 3.5.99.2). Catalysed by thiaminase (transcriptional activator TenA): tenA_1 (CP157_01356), tenA_2 (CP157_03216).
- 4-Amino-5-aminomethyl-2-methylpyrimidine <=> 4-Amino-5-hydroxymethyl-2-methylpyrimidine. 4-Amino-5-aminomethyl-2-methylpyrimidine + H2O <=> 4-Amino-5-hydroxymethyl-2-methylpyrimidine + Ammonia (R09993, EC 3.5.99.2). Catalysed by thiaminase (transcriptional activator TenA): tenA_1, tenA_2.
- Tryptamine <=> Indole-3-acetaldehyde. Tryptamine + H2O + Oxygen <=> Indole-3-acetaldehyde + Ammonia + Hydrogen peroxide (R02173, EC 1.4.3.4). Catalysed by monoamine oxidase: rebO.
- Thymine <=> Thymidine. Thymidine + Orthophosphate <=> Thymine + 2-Deoxy-D-ribose 1-phosphate (R01570, EC 2.4.2.4). Catalysed by thymidine phosphorylase: deoA (CP157_01763).
- Thymidine <=> dTMP. ATP + Thymidine <=> ADP + dTMP (R01567, EC 2.7.1.21). Catalysed by thymidine kinase: tdk (CP157_01381).
- dTTP <=> dTMP. dTTP + H2O <=> dTMP + Diphosphate (R11323, EC 3.6.1.9, 3.6.1.-). Catalysed by nucleoside triphosphate diphosphatase: mazG; nucleoside triphosphate pyrophosphatase: yhdE.
- Thymidine <=> dTMP. dTMP + H2O <=> Thymidine + Orthophosphate (R01569, EC 3.1.3.5). Catalysed by 5'/3'-nucleotidase: surE; 5'-nucleotidase / UDP-sugar diphosphatase: yfkN_2.
- 7,8-Diaminononanoate <=> 8-Amino-7-(carboxyamino)nonanoate. 7,8-Diaminononanoate + CO2 <=> 8-Amino-7-(carboxyamino)nonanoate (R12933, EC 6.3.3.3). Catalysed by dethiobiotin synthetase: bioD.
- 3-Hydroxypimeloyl-CoA <=> 3-Oxopimeloyl-CoA. 3-Hydroxypimeloyl-CoA + NAD+ <=> 3-Oxopimeloyl-CoA + NADH + H+ (R05305, EC 1.1.1.35). Catalysed by 3-hydroxyacyl-CoA dehydrogenase / enoyl-CoA hydratase / 3-hydroxybutyryl-CoA epimerase: fadJ; 3-hydroxyacyl-CoA dehydrogenase: fadB.
- 3-Oxopimeloyl-CoA <=> Glutaryl-CoA. 3-Oxopimeloyl-CoA + CoA <=> Glutaryl-CoA + Acetyl-CoA (R05586, EC 2.3.1.16). Catalysed by acetyl-CoA acyltransferase: fadA_3.
- Biotin <=> Biotinyl-5'-AMP. ATP + Biotin <=> Diphosphate + Biotinyl-5'-AMP (R01074, EC 6.3.4.15). Catalysed by BirA family transcriptional regulator, biotin operon repressor / biotin---[acetyl-CoA-carboxylase] ligase: birA (CP157_00976).
- Biotinyl-5'-AMP <=> Holo-[carboxylase]. Biotinyl-5'-AMP + Apo-[carboxylase] <=> AMP + Holo-[carboxylase] (R05145, EC 6.3.4.15). Catalysed by BirA family transcriptional regulator, biotin operon repressor / biotin---[acetyl-CoA-carboxylase] ligase: birA.
- (S)-Allantoin <=> (R)(-)-Allantoin (R03925, EC 5.1.99.3). Catalysed by allantoin racemase: hyuA_2 (CP157_02976).
- (S)-Ureidoglycine <=> (S)-Ureidoglycolate. (S)-Ureidoglycine + H2O <=> (S)-Ureidoglycolate + Ammonia (R05554, EC 3.5.3.26). Catalysed by (S)-ureidoglycine aminohydrolase: allE (CP157_01398).
- (S)-Ureidoglycolate <=> Urea. (S)-Ureidoglycolate <=> Glyoxylate + Urea (R00776, EC 4.3.2.3). Catalysed by ureidoglycolate lyase: allA (CP157_02862).
- Urea <=> HCO3-. Urea + 2 H2O <=> HCO3- + 2 Ammonia (R13420, EC 3.5.1.5). Catalysed by urease subunit alpha: ureC1 (CP157_02577); urease subunit beta: ureB (CP157_02576); urease subunit gamma: ureA1 (CP157_02574).
- HCO3- <=> CO2. HCO3- + H+ <=> CO2 + H2O (R10092, EC 4.2.1.1). Catalysed by carbonic anhydrase: cynT (CP157_00123).
- alpha-Maltose 1-phosphate <=> Amylose. alpha-Maltose 1-phosphate + Amylose(n) <=> Orthophosphate + Amylose(n+2) (R09994, EC 2.4.99.16). Catalysed by starch synthase (maltosyl-transferring): glgE1 (CP157_03141).
- Starch <=> Dextrin. Starch <=> Dextrin + Maltose (R02112, EC 3.2.1.1). Catalysed by maltose alpha-D-glucosyltransferase / alpha-amylase: treS (CP157_03142).
- Maltodextrin <=> Maltose. Maltodextrin + H2O <=> Maltose (R11262, EC 3.2.1.1). Catalysed by maltose alpha-D-glucosyltransferase / alpha-amylase: treS.
- Maltose <=> D-Glucose. Maltose + H2O <=> 2 D-Glucose (R00028, EC 3.2.1.20). Catalysed by alpha-glucosidase: malL, treC.
- Maltose <=> alpha,alpha-Trehalose (R01557, EC 5.4.99.16). Catalysed by maltose alpha-D-glucosyltransferase / alpha-amylase: treS.
- Maltose <=> D-Glucose. Amylose + n D-Glucose <=> n Maltose (R05196, EC 2.4.1.25). Catalysed by 4-alpha-glucanotransferase: malQ.
- Tetrahydrobiopterin <=> 4a-Hydroxytetrahydrobiopterin. L-Phenylalanine + Tetrahydrobiopterin + Oxygen <=> L-Tyrosine + 4a-Hydroxytetrahydrobiopterin (R07211, EC 1.14.16.1). Catalysed by phenylalanine-4-hydroxylase: phhA.
- L-Ornithine <=> L-Proline. L-Ornithine <=> L-Proline + Ammonia (R00671, EC 4.3.1.12). Catalysed by ornithine cyclodeaminase: ocd (CP157_00500).
- Naringenin <=> Naringenin 7-O-beta-D-glucoside. Naringenin 7-O-beta-D-glucoside + H2O <=> Naringenin + beta-D-Glucose (R13081, EC 3.2.1.21). Catalysed by beta-glucosidase: bglA.
- Tyramine <=> 4-Hydroxyphenylacetaldehyde. Tyramine + H2O + Oxygen <=> 4-Hydroxyphenylacetaldehyde + Ammonia + Hydrogen peroxide (R02382, EC 1.4.3.4). Catalysed by monoamine oxidase: rebO.
- (S)-4-Hydroxymandelonitrile <=> Dhurrin. Dhurrin + H2O <=> (S)-4-Hydroxymandelonitrile + beta-D-Glucose (R10035, EC 3.2.1.21). Catalysed by beta-glucosidase: bglA.
- Reduced FMN <=> Dimethylbenzimidazole. Reduced FMN + Oxygen <=> Dimethylbenzimidazole + D-Erythrose 4-phosphate + H2O (R09083, EC 1.13.11.79). Catalysed by 5,6-dimethylbenzimidazole synthase: bluB (CP157_02935).
- Formaldehyde <=> S-(Hydroxymethyl)glutathione. Glutathione + Formaldehyde <=> S-(Hydroxymethyl)glutathione (R06982, EC 4.4.1.22). Catalysed by S-(hydroxymethyl)glutathione synthase: gfa (CP157_00050).
- S-(Hydroxymethyl)glutathione <=> S-Formylglutathione. S-(Hydroxymethyl)glutathione + NAD+ <=> S-Formylglutathione + NADH + H+ (R06983, EC 1.1.1.284). Catalysed by S-(hydroxymethyl)glutathione dehydrogenase / alcohol dehydrogenase: flhA_1.
- S-Formylglutathione <=> Formate. S-Formylglutathione + H2O <=> Formate + Glutathione (R00527, EC 3.1.2.12). Catalysed by S-formylglutathione hydrolase: fghA (CP157_00046).
- Molybdoenzyme molybdenum cofactor <=> Guanylyl molybdenum cofactor. Molybdoenzyme molybdenum cofactor + GTP <=> Guanylyl molybdenum cofactor + Diphosphate (R11581, EC 2.7.7.77). Catalysed by molybdenum cofactor guanylyltransferase: mobA_1 (CP157_00335).
- Molybdoenzyme molybdenum cofactor <=> Cytidylyl molybdenum cofactor. Molybdoenzyme molybdenum cofactor + CTP <=> Cytidylyl molybdenum cofactor + Diphosphate (R11582, EC 2.7.7.76). Catalysed by molybdenum cofactor cytidylyltransferase: pucB (CP157_01859).
- Dopamine <=> 3,4-Dihydroxyphenylacetaldehyde. Dopamine + H2O + Oxygen <=> 3,4-Dihydroxyphenylacetaldehyde + Ammonia + Hydrogen peroxide (R04300, EC 1.4.3.4). Catalysed by monoamine oxidase: rebO.
- 3-Methoxytyramine <=> 3-Methoxy-4-hydroxyphenylacetaldehyde. 3-Methoxytyramine + H2O + Oxygen <=> 3-Methoxy-4-hydroxyphenylacetaldehyde + Hydrogen peroxide + Ammonia (R04890, EC 1.4.3.4). Catalysed by monoamine oxidase: rebO.
- Propanoate <=> Propanoyl-CoA. ATP + Propanoate + CoA <=> AMP + Diphosphate + Propanoyl-CoA (R00925, EC 6.2.1.1, 6.2.1.17). Catalysed by acetyl-CoA synthetase: acsA_1, acsA_3; propionyl-CoA synthetase: acsA_2 (CP157_01766).
- D-Tagatose 6-phosphate <=> D-Tagatose 1,6-bisphosphate. D-Tagatose 6-phosphate + ATP <=> D-Tagatose 1,6-bisphosphate + ADP (R03236, EC 2.7.1.11). Catalysed by 6-phosphofructokinase 2: pfkB.
- D-Tagatose 6-phosphate <=> D-Tagatose 1,6-bisphosphate. CTP + D-Tagatose 6-phosphate <=> CDP + D-Tagatose 1,6-bisphosphate (R03237, EC 2.7.1.11). Catalysed by 6-phosphofructokinase 2: pfkB.
- D-Tagatose 6-phosphate <=> D-Tagatose 1,6-bisphosphate. UTP + D-Tagatose 6-phosphate <=> UDP + D-Tagatose 1,6-bisphosphate (R03238, EC 2.7.1.11). Catalysed by 6-phosphofructokinase 2: pfkB.
- D-Tagatose 6-phosphate <=> D-Tagatose 1,6-bisphosphate. ITP + D-Tagatose 6-phosphate <=> IDP + D-Tagatose 1,6-bisphosphate (R03239, EC 2.7.1.11). Catalysed by 6-phosphofructokinase 2: pfkB.
- myo-Inositol 4-phosphate <=> myo-Inositol. myo-Inositol 4-phosphate + H2O <=> myo-Inositol + Orthophosphate (R01186, EC 3.1.3.25). Catalysed by myo-inositol-1(or 4)-monophosphatase: suhB_1, suhB_2, suhB_3, suhB_4.
- Glycerone <=> Glycerone phosphate. Phosphoenolpyruvate + Glycerone <=> Pyruvate + Glycerone phosphate (R01012, EC 2.7.1.121). Catalysed by phosphoenolpyruvate---glycerone phosphotransferase subunit DhaK: dhaK (CP157_00793), lerK_1 (CP157_00795); phosphoenolpyruvate---glycerone phosphotransferase subunit DhaL: dhaL (CP157_00794).
- 4-Aminobutyraldehyde <=> 4-Aminobutanoate. 4-Aminobutyraldehyde + NADP+ + H2O <=> 4-Aminobutanoate + NADPH + H+ (R01986, EC 1.2.1.3). Catalysed by aldehyde dehydrogenase (NAD+): aldA, betB_1, ald_2.
- 4-Aminobutyraldehyde <=> 4-Aminobutanoate. 4-Aminobutyraldehyde + NAD+ + H2O <=> 4-Aminobutanoate + NADH + H+ (R02549, EC 1.2.1.3). Catalysed by aldehyde dehydrogenase (NAD+): aldA, betB_1, ald_2.
- Carboxyspermidine <=> Spermidine. Carboxyspermidine <=> Spermidine + CO2 (R09081, EC 4.1.1.96). Catalysed by carboxynorspermidine decarboxylase: nspC.
- L-Noradrenaline <=> 3,4-Dihydroxymandelaldehyde. L-Noradrenaline + H2O + Oxygen <=> 3,4-Dihydroxymandelaldehyde + Ammonia + Hydrogen peroxide (R02532, EC 1.4.3.4). Catalysed by monoamine oxidase: rebO.
- 3,4-Dihydroxymandelaldehyde <=> L-Adrenaline. L-Adrenaline + H2O + Oxygen <=> 3,4-Dihydroxymandelaldehyde + Methylamine + Hydrogen peroxide (R02919, EC 1.4.3.4). Catalysed by monoamine oxidase: rebO.
- L-Metanephrine <=> 3-Methoxy-4-hydroxyphenylglycolaldehyde. L-Metanephrine + H2O + Oxygen <=> 3-Methoxy-4-hydroxyphenylglycolaldehyde + Hydrogen peroxide + Methylamine (R04894, EC 1.4.3.4). Catalysed by monoamine oxidase: rebO.
- 3,4-Dihydroxymandelaldehyde <=> 3,4-Dihydroxyphenylethyleneglycol. 3,4-Dihydroxyphenylethyleneglycol + NAD+ <=> 3,4-Dihydroxymandelaldehyde + NADH + H+ (R04880, EC 1.1.1.1). Catalysed by S-(hydroxymethyl)glutathione dehydrogenase / alcohol dehydrogenase: flhA_1.
- L-Normetanephrine <=> 3-Methoxy-4-hydroxyphenylglycolaldehyde. L-Normetanephrine + H2O + Oxygen <=> 3-Methoxy-4-hydroxyphenylglycolaldehyde + Ammonia + Hydrogen peroxide (R04893, EC 1.4.3.4). Catalysed by monoamine oxidase: rebO.
- Creatinine <=> N-Methylhydantoin. Creatinine + H2O <=> N-Methylhydantoin + Ammonia (R02922, EC 3.5.4.21). Catalysed by cytosine/creatinine deaminase: codA.
- L-Glutamate 5-semialdehyde <=> L-Glutamate. L-Glutamate 5-semialdehyde + NAD+ + H2O <=> L-Glutamate + NADH + H+ (R00245, EC 1.2.1.88). Catalysed by RHH-type transcriptional regulator, proline utilization regulon repressor / proline dehydrogenase / delta 1-pyrroline-5-carboxylate dehydrogenase: putA.
- 3'-Phosphoadenylyl sulfate <=> Adenylyl sulfate. 3'-Phosphoadenylyl sulfate + H2O <=> Adenylyl sulfate + Orthophosphate (R00508, EC 3.1.3.7). Catalysed by 3'(2'), 5'-bisphosphate nucleotidase: cysQ (CP157_00166).
- Galactitol <=> D-Tagatose. Galactitol + NAD+ <=> D-Tagatose + NADH + H+ (R02928, EC 1.1.1.16). Catalysed by galactitol 2-dehydrogenase / sorbitol dehydrogenase: polS (CP157_00831).
- D-Galactose <=> D-Galactono-1,4-lactone. D-Galactose + NAD+ <=> D-Galactono-1,4-lactone + NADH + H+ (R01094, EC 1.1.1.48). Catalysed by D-galactose 1-dehydrogenase: araA_1 (CP157_03312), araA_2 (CP157_03401).
- D-Galactose <=> D-Galactono-1,4-lactone. D-Galactose + NADP+ <=> D-Galactono-1,4-lactone + NADPH + H+ (R01097, EC 1.1.1.48). Catalysed by D-galactose 1-dehydrogenase: araA_1, araA_2.
- UDP-L-arabinose <=> UDP-L-arabinofuranose (R09009, EC 5.4.99.9). Catalysed by UDP-galactopyranose mutase: rfbD_1, glf.
- Lactose <=> alpha-D-Glucose + D-Galactose. Lactose + H2O <=> alpha-D-Glucose + D-Galactose (R01678, EC 3.2.1.23). Catalysed by beta-galactosidase: lacZ_2 (CP157_03404).
- Raffinose <=> Sucrose. Raffinose + H2O <=> D-Galactose + Sucrose (R01103, EC 3.2.1.22). Catalysed by alpha-galactosidase: rafA (CP157_03395).
- Melibiose <=> D-Glucose. Melibiose + H2O <=> D-Galactose + D-Glucose (R01101, EC 3.2.1.22). Catalysed by alpha-galactosidase: rafA.
- D-Gal alpha 1->6D-Gal alpha 1->6D-Glucose <=> D-Galactose. D-Gal alpha 1->6D-Gal alpha 1->6D-Glucose + H2O <=> D-Galactose + Melibiose (R05549, EC 3.2.1.22). Catalysed by alpha-galactosidase: rafA.
- Raffinose <=> Stachyose. Stachyose + H2O <=> Raffinose + D-Galactose (R03634, EC 3.2.1.22). Catalysed by alpha-galactosidase: rafA.
- sn-Glycerol 3-phosphate <=> Glycerone phosphate. sn-Glycerol 3-phosphate + NAD+ <=> Glycerone phosphate + NADH + H+ (R00842, EC 1.1.1.94). Catalysed by glycerol-3-phosphate dehydrogenase (NAD(P)+): gpsA (CP157_00493).
- sn-Glycerol 3-phosphate <=> Glycerone phosphate. sn-Glycerol 3-phosphate + NADP+ <=> Glycerone phosphate + NADPH + H+ (R00844, EC 1.1.1.94). Catalysed by glycerol-3-phosphate dehydrogenase (NAD(P)+): gpsA.
- sn-Glycerol 3-phosphate <=> Glycerol. ATP + Glycerol <=> ADP + sn-Glycerol 3-phosphate (R00847, EC 2.7.1.30). Catalysed by glycerol kinase: glpK (CP157_03374).
- sn-Glycerol 3-phosphate <=> Glycerone phosphate. sn-Glycerol 3-phosphate + FAD <=> Glycerone phosphate + FADH2 (R00848, EC 1.1.5.3). Catalysed by glycerol-3-phosphate dehydrogenase: glpD_2 (CP157_02330), glpD_3 (CP157_03367).
- sn-Glycerol 3-phosphate <=> 1-Acyl-sn-glycerol 3-phosphate. Acyl phosphate + sn-Glycerol 3-phosphate <=> 1-Acyl-sn-glycerol 3-phosphate + Orthophosphate (R12241, EC 2.3.1.275). Catalysed by acyl phosphate:glycerol-3-phosphate acyltransferase: plsY (CP157_02635).
- N-Acetyl-D-glucosamine 6-phosphate <=> D-Glucosamine 6-phosphate. N-Acetyl-D-glucosamine 6-phosphate + H2O <=> D-Glucosamine 6-phosphate + Acetate (R02059, EC 3.5.1.25). Catalysed by N-acetylglucosamine-6-phosphate deacetylase: nagA (CP157_00315).
- Lactosylceramide <=> Globotriaosylceramide. H2O + Globotriaosylceramide <=> D-Galactose + Lactosylceramide (R05961, EC 3.2.1.22). Catalysed by alpha-galactosidase: rafA.
- 5-Dehydro-4-deoxy-D-glucuronate <=> (4S)-4,6-Dihydroxy-2,5-dioxohexanoate (R04383, EC 5.3.1.17). Catalysed by 4-deoxy-L-threo-5-hexosulose-uronate ketol-isomerase: kduI1 (CP157_01286).
- Ethanolamine <=> Acetaldehyde. Ethanolamine <=> Acetaldehyde + Ammonia (R00749, EC 4.3.1.7). Catalysed by ethanolamine ammonia-lyase large subunit: eutB (CP157_00917); ethanolamine ammonia-lyase small subunit: eutC (CP157_00918).
- CDP-diacylglycerol <=> Phosphatidylglycerophosphate. CDP-diacylglycerol + sn-Glycerol 3-phosphate <=> CMP + Phosphatidylglycerophosphate (R01801, EC 2.7.8.5). Catalysed by CDP-diacylglycerol---glycerol-3-phosphate 3-phosphatidyltransferase: pgsA (CP157_02641).
- Phosphatidylglycerophosphate <=> Phosphatidylglycerol. Phosphatidylglycerophosphate + H2O <=> Phosphatidylglycerol + Orthophosphate (R02029, EC 3.1.3.27). Catalysed by phosphatidylglycerophosphatase A: pgpA (CP157_01551).
- Cardiolipin <=> Phosphatidylglycerol. 2 Phosphatidylglycerol <=> Cardiolipin + Glycerol (R07390, EC 2.7.8.-). Catalysed by cardiolipin synthase A/B: clsA (CP157_00396).
- D-Glucose 6-phosphate <=> D-Glucose. ATP + D-Glucose <=> ADP + D-Glucose 6-phosphate (R00299, EC 2.7.1.2). Catalysed by glucokinase: glk.
- D-Ornithine <=> 5-Amino-2-oxopentanoic acid. D-Ornithine + 2-Oxo acid <=> 5-Amino-2-oxopentanoic acid + D-Amino acid (R02459, EC 2.6.1.21). Catalysed by D-alanine transaminase: dat.
- Lactosylceramide <=> Glucosylceramide. Lactosylceramide + H2O <=> Glucosylceramide + D-Galactose (R03355, EC 3.2.1.23). Catalysed by beta-galactosidase: lacZ_2.
- Glutathione <=> Cys-Gly. Glutathione + H2O <=> Cys-Gly + L-Glutamate (R00494, EC 3.4.19.13). Catalysed by gamma-glutamyltranspeptidase / glutathione hydrolase: ywrD (CP157_01069), acyI (CP157_01983), ggt_1 (CP157_02098), ggt_2 (CP157_03511).
- Cys-Gly <=> Glycine + L-Cysteine. Cys-Gly + H2O <=> L-Cysteine + Glycine (R00899, EC 3.4.11.1, 3.4.11.2). Catalysed by leucyl aminopeptidase: pepA_1 (CP157_00121), pepA_2 (CP157_02588); aminopeptidase N: pepN (CP157_01684).
- Glutathione <=> (5-L-Glutamyl)-L-amino acid. Glutathione + L-Amino acid <=> Cys-Gly + (5-L-Glutamyl)-L-amino acid (R01262, EC 2.3.2.2). Catalysed by gamma-glutamyltranspeptidase / glutathione hydrolase: ywrD, acyI, ggt_1, ggt_2.
- Glutathione <=> R-S-Glutathione. RX + Glutathione <=> Halide + R-S-Glutathione (R03522, EC 2.5.1.18). Catalysed by glutathione S-transferase: ligF (CP157_00325), yfcG_2 (CP157_00711), gstB (CP157_01782).
- R-S-Glutathione <=> R-S-Cysteinylglycine. R-S-Glutathione + H2O <=> R-S-Cysteinylglycine + L-Glutamate (R03916, EC 2.3.2.2). Catalysed by gamma-glutamyltranspeptidase / glutathione hydrolase: ywrD, acyI, ggt_1, ggt_2.
- R-S-Cysteinylglycine <=> S-Substituted L-cysteine. R-S-Cysteinylglycine + H2O <=> S-Substituted L-cysteine + Glycine (R04951, EC 3.4.11.1, 3.4.11.2). Catalysed by leucyl aminopeptidase: pepA_1, pepA_2; aminopeptidase N: pepN.

The pathway described above: Metabolic pathways - Paracoccus marcusii
KEGG pathway pmau01100
